One subsystem of Path2Models BMID000000140968, a genome-scale metabolic model of Escherichia coli (strain 55989 / EAEC): 3 reactions and 5 genes.
The model assigns no subsystems; reactions are grouped by the KEGG pathway of their KEGG reaction, so a group may be only a fragment of its pathway. Arrows are two-way because the pipeline did not curate directions.

1. ATP:D-glucose 6-phosphotransferase, EC 2.7.1.1, 2.7.1.2
   H(+) + beta-D-glucose 6-phosphate(2-) + ADP <-> ATP + D-glucopyranose  (intracellular)
   Genes: EC55989_2684

2. FMNH2:NADP+ oxidoreductase, EC 1.5.1.-, 1.5.1.29, 1.5.1.38, 1.5.1.39
   2 H(+) + flavin mononucleotide + NADPH <-> FMNH2 + NADP(+)  (intracellular)
   Genes: EC55989_0986 or EC55989_4319 or MetaCyc_GJOM_4392_MONOMER or MetaCyc_GJOM_1003_MONOMER

3. FMNH2:NAD+ oxidoreductase, EC 1.5.1.-, 1.5.1.29, 1.5.1.39, 1.5.1.41, 1.5.1.42
   2 H(+) + NADH(2-) + flavin mononucleotide <-> FMNH2 + NAD(+)  (intracellular)
   Genes: EC55989_4319 or EC55989_0986

Subsystem: Butirosin and neomycin biosynthesis